tRNA charging in Limosilactobacillus reuteri
Subsystem of Lreu_I5007 (Lactobacillus_reuteri_MM41A_GEM), a genome-scale metabolic model of Limosilactobacillus reuteri. It holds 19 reactions and 24 genes.
The model file names no subsystems; reactions are grouped by the subsystem or pathway that their identifiers have in BiGG, VMH, KEGG or MetaCyc, so a group may be only a fragment of its pathway.

1. Alanyl tRNA synthetase, EC 6.1.1.7
   L-Alanine + ATP + TRNA(Ala) -> L-Alanyl-tRNA(Ala) + AMP + H+ + Diphosphate  (cytosol)
   Genes: LRI_RS06960

2. Arginyl tRNA synthetase, EC 6.1.1.19
   L-Arginine + ATP + TRNA(Arg) -> AMP + L-Arginyl-tRNA(Arg) + H+ + Diphosphate  (cytosol)
   Genes: LRI_RS03450

3. Asparaginyl tRNA synthetase, EC 6.1.1.22
   L-Asparagine + ATP + TRNA Asn C10H17O10PR2 -> AMP + L-Asparaginyl-tRNA(Asn) + H+ + Diphosphate  (cytosol)
   Genes: LRI_RS00680 or lp_0956_missing

4. Aspartyl tRNA synthetase, EC 6.1.1.12, 6.1.1.23
   L-Aspartate + ATP + TRNA(Asp) -> AMP + L-Aspartyl-tRNA(Asp) + H+ + Diphosphate  (cytosol)
   Genes: LRI_RS05865

5. Cysteinyl tRNA synthetase, EC 6.1.1.15, 6.1.1.16
   ATP + L-Cysteine + TRNA(Cys) -> AMP + L-Cysteinyl-tRNA(Cys) + H+ + Diphosphate  (cytosol)
   Genes: LRI_RS08235

6. Glycyl tRNA synthetase, EC 6.1.1.14
   ATP + Glycine + TRNA(Gly) -> AMP + Glycyl-tRNA(Gly) + H+ + Diphosphate  (cytosol)
   Genes: LRI_RS05780 and LRI_RS05785

7. Histidyl tRNA synthetase, EC 6.1.1.21
   ATP + L-Histidine + TRNA(His) -> AMP + H+ + L-Histidyl-tRNA(His) + Diphosphate  (cytosol)
   Genes: lp_2561_missing or LRI_RS00875

8. Isoleucyl tRNA synthetase, EC 6.1.1.5
   ATP + L-Isoleucine + TRNA(Ile) -> AMP + H+ + L-Isoleucyl-tRNA(Ile) + Diphosphate  (cytosol)
   Genes: LRI_RS06475

9. Leucyl tRNA synthetase, EC 6.1.1.4
   ATP + L-Leucine + TRNA(Leu) -> AMP + H+ + L-Leucyl-tRNA(Leu) + Diphosphate  (cytosol)
   Genes: LRI_RS03315

10. Lysyl tRNA synthetase, EC 6.1.1.6
   ATP + L-Lysine + TRNA(Lys) -> AMP + H+ + L-Lysine-tRNA (Lys) + Diphosphate  (cytosol)
   Genes: LRI_RS08505

11. Methionyl tRNA synthetase, EC 6.1.1.10
   ATP + L-Methionine + TRNA(Met) -> AMP + H+ + L-Methionyl-tRNA (Met) + Diphosphate  (cytosol)
   Genes: LRI_RS08800

12. Methionyl tRNA formyltransferase, EC 2.1.2.9
   10-Formyltetrahydrofolate + L-Methionyl-tRNA (Met) -> N-Formylmethionyl-tRNA + 5,6,7,8-Tetrahydrofolate  (cytosol)
   Genes: LRI_RS03955

13. Phenylalanyl tRNA synthetase, EC 6.1.1.20
   ATP + L-Phenylalanine + TRNA(Phe) -> AMP + H+ + L-Phenylalanyl-tRNA(Phe) + Diphosphate  (cytosol)
   Genes: LRI_RS03715 and LRI_RS03720

14. Prolyl tRNA synthetase, EC 6.1.1.15
   ATP + L-Proline + TRNA(Pro) -> AMP + H+ + Diphosphate + L-Prolyl-tRNA(Pro)  (cytosol)
   Genes: LRI_RS06010

15. Seryl tRNA synthetase, EC 6.1.1.11
   ATP + L-Serine + TRNA(Ser) -> AMP + H+ + Diphosphate + L-Seryl-tRNA(Ser)  (cytosol)
   Genes: LRI_RS09395 or lp_0501_missing

16. Threonyl tRNA synthetase, EC 6.1.1.3
   ATP + L-Threonine + TRNA(Thr) -> AMP + H+ + Diphosphate + L-Threonyl-tRNA(Thr)  (cytosol)
   Genes: LRI_RS00800

17. Tryptophanyl tRNA synthetase, EC 6.1.1.2
   ATP + TRNA(Trp) + L-Tryptophan -> AMP + H+ + Diphosphate + L-Tryptophanyl-tRNA(Trp)  (cytosol)
   Genes: LRI_RS08830

18. Tyrosyl tRNA synthetase, EC 6.1.1.1
   ATP + TRNA(Tyr) + L-Tyrosine -> AMP + H+ + Diphosphate + L-Tyrosyl-tRNA(Tyr)  (cytosol)
   Genes: LRI_RS09130

19. Valyl tRNA synthetase, EC 6.1.1.9
   ATP + TRNA(Val) + L-Valine -> AMP + H+ + Diphosphate + L-Valyl-tRNA(Val)  (cytosol)
   Genes: LRI_RS07110